# De Novo Triacylglycerol Biosynthesis TG(18:1(11Z)/20:0/22:5(7Z,10Z,13Z,16Z,19Z)) (SMP0066233, PW067243)

Organism: Mus musculus
Category: Metabolic

## Description
A triglyceride (TG, triacylglycerol, TAG, or triacylglyceride) is an ester derived from glycerol and three fatty acids. Triglycerides are the main constituents of body fat in humans and other animals, as well as vegetable fat. They are also present in the blood to enable the bidirectional transference of adipose fat and blood glucose from the liver, and are a major component of human skin oils (Wikipedia). De novo biosynthesis of triglycerides is also known as the phosphatidic acid pathway, and it is mainly associated with the liver and adipose tissue. All membrane-localized enzymes are coloured dark green in the image. First, dihydroxyacetone phosphate (or glycerone phosphate) from glycolysis is used by the cytosolic enzyme glycerol-3-phosphate dehydrogenase [NAD(+)] to synthesize sn-glycerol 3-phosphate. Second, the mitochondrial outer membrane enzyme glycerol-3-phosphate acyltransferase esterifies an acyl-group to the sn-1 position of sn-glycerol 3-phosphate to form 1-acyl-sn-glycerol 3-phosphate (lysophosphatidic acid or LPA). The next three steps are localized to the endoplasmic reticulum membrane. The enzyme 1-acyl-sn-glycerol-3-phosphate acyltransferase converts LPA into phosphatidic acid (1,2-diacyl-sn-glycerol 3-phosphate) by esterifying an acyl-group to the sn-2 position of the glycerol backbone. Next, magnesium-dependent phosphatidate phosphatase catalyzes the conversion of phosphatidic acid into diacylglycerol. Last, the enzyme diacylglycerol O-acyltransferase synthesizes triacylglycerol from diacylglycerol and a fatty acyl-CoA.

## Steps
1. NADH + Dihydroxyacetone phosphate + Hydrogen Ion => NAD + Glycerol 3-phosphate; enzyme: Glycerol-3-phosphate dehydrogenase [NAD(+)], cytoplasmic (Gpd1)
2. Glycerol 3-phosphate + cis-Vaccenoyl-CoA => Coenzyme A + LPA(18:1(11Z)/0:0); enzyme: Glycerol-3-phosphate acyltransferase 1, mitochondrial (Gpam)
3. Transport: LPA(18:1(11Z)/0:0) [Mitochondrial Outer Membrane] => LPA(18:1(11Z)/0:0) [Endoplasmic Reticulum Membrane]
4. Eicosanoyl-CoA + LPA(18:1(11Z)/0:0) => Coenzyme A + PA(18:1(11Z)/20:0); enzyme: 1-acyl-sn-glycerol-3-phosphate acyltransferase beta (Agpat2)
5. Water + PA(18:1(11Z)/20:0) => DG(18:1(11Z)/20:0/0:0) + Phosphate; enzyme: Phosphatidate phosphatase LPIN1 (Lpin1)
6. DG(18:1(11Z)/20:0/0:0) + Clupanodonoyl-CoA => Coenzyme A + TG(18:1(11Z)/20:0/22:5(7Z,10Z,13Z,16Z,19Z)); enzyme: Diacylglycerol O-acyltransferase 1 (Dgat1)

## Linked pathways
Glycolysis via Dihydroxyacetone phosphate

## Proteins
Diacylglycerol O-acyltransferase 1 (Dgat1, Q9Z2A7); Glycerol-3-phosphate acyltransferase 1, mitochondrial (Gpam, Q61586); Phosphatidate phosphatase LPIN1 (Lpin1, Q91ZP3); 1-acyl-sn-glycerol-3-phosphate acyltransferase beta (Agpat2, Q8K3K7); Glycerol-3-phosphate dehydrogenase [NAD(+)], cytoplasmic (Gpd1, P13707)

## Metabolites
Clupanodonoyl-CoA; Coenzyme A; DG(18:1(11Z)/20:0/0:0); Dihydroxyacetone phosphate; Eicosanoyl-CoA; Glycerol 3-phosphate; Hydrogen Ion; LPA(18:1(11Z)/0:0); NAD; NADH; PA(18:1(11Z)/20:0); Phosphate; TG(18:1(11Z)/20:0/22:5(7Z,10Z,13Z,16Z,19Z)); Water; cis-Vaccenoyl-CoA